Transport in Rhodotorula toruloides NP11 (part 9 of 17)
Subsystem of Rhodosporidium toruloides-GEM_v1.3.0 (SysBioChalmers/MESBcourse), a genome-scale metabolic model of Rhodotorula toruloides NP11. It holds 2736 reactions and 194 genes.
The model file names no subsystems; reactions are grouped by the subsystem or pathway that their identifiers have in BiGG, VMH, KEGG or MetaCyc, so a group may be only a fragment of its pathway.

reaction | equation | compartment | EC | gene rule | PMID
PI 3-P phosphatase (1-18:0, 2-18:3), Golgi membrane | 1-phosphatidyl-1D-myo-inositol 3-phosphate (1-18:0, 2-18:3) [Golgi membrane] + 3.1697 prot_M7X4J7 [cytoplasm] + H2O [Golgi membrane] -> 1-phosphatidyl-1D-myo-inositol (1-18:0, 2-18:3) [Golgi membrane] + phosphate [Golgi membrane] | several | - | RHTO_02964 | -
1-phosphatidyl-1D-myo-inositol 3-phosphate (1-18:0, 2-18:3) transport, vacuolar membrane-Golgi membrane (reversible) | 1-phosphatidyl-1D-myo-inositol 3-phosphate (1-18:0, 2-18:3) [Golgi membrane] -> 1-phosphatidyl-1D-myo-inositol 3-phosphate (1-18:0, 2-18:3) [vacuolar membrane] | several | - | - | -
1-phosphatidyl-1D-myo-inositol 3,5-bisphosphate (1-18:0, 2-18:3) transport, vacuolar membrane-cytoplasm | 1-phosphatidyl-1D-myo-inositol 3,5-bisphosphate (1-18:0, 2-18:3) [vacuolar membrane] -> 1-phosphatidyl-1D-myo-inositol 3,5-bisphosphate (1-18:0, 2-18:3) [cytoplasm] | several | - | - | -
1-phosphatidyl-1D-myo-inositol 3,5-bisphosphate (1-18:0, 2-18:3) transport, vacuolar membrane-cytoplasm (reversible) | 1-phosphatidyl-1D-myo-inositol 3,5-bisphosphate (1-18:0, 2-18:3) [cytoplasm] -> 1-phosphatidyl-1D-myo-inositol 3,5-bisphosphate (1-18:0, 2-18:3) [vacuolar membrane] | several | - | - | -
1-phosphatidyl-1D-myo-inositol 3,5-bisphosphate (1-18:0, 2-18:3) transport, vacuolar membrane-cell envelope | 1-phosphatidyl-1D-myo-inositol 3,5-bisphosphate (1-18:0, 2-18:3) [vacuolar membrane] -> 1-phosphatidyl-1D-myo-inositol 3,5-bisphosphate (1-18:0, 2-18:3) [cell envelope] | several | - | - | -
PI 3,5-P2 phosphatase (1-18:0, 2-18:3), cell envelope | 1-phosphatidyl-1D-myo-inositol 3,5-bisphosphate (1-18:0, 2-18:3) [cell envelope] + 3.1697 prot_M7X4J7 [cytoplasm] + H2O [cell envelope] -> 1-phosphatidyl-1D-myo-inositol 3-phosphate (1-18:0, 2-18:3) [cell envelope] + phosphate [cell envelope] | several | - | RHTO_02964 | -
PI 3-P phosphatase (1-18:0, 2-18:3), cell envelope | 1-phosphatidyl-1D-myo-inositol 3-phosphate (1-18:0, 2-18:3) [cell envelope] + 3.1697 prot_M7X4J7 [cytoplasm] + H2O [cell envelope] -> 1-phosphatidyl-1D-myo-inositol (1-18:0, 2-18:3) [cell envelope] + phosphate [cell envelope] | several | - | RHTO_02964 | -
phosphatidylinositol 4-kinase (1-18:0, 2-18:3), cell envelope | 1-phosphatidyl-1D-myo-inositol (1-18:0, 2-18:3) [cell envelope] + 13.5591 prot_M7WHH3 [cytoplasm] + ATP [cell envelope] -> 1-phosphatidyl-1D-myo-inositol 4-phosphate (1-18:0, 2-18:3) [cell envelope] + H+ [cell envelope] + ADP [cell envelope] | several | - | RHTO_03971 | -
PI phospholipase B (1-18:0, 2-18:3), cell envelope | 1-phosphatidyl-1D-myo-inositol (1-18:0, 2-18:3) [cell envelope] + 0.0099225 prot_M7X2Q1 [cytoplasm] + H2O [cell envelope] -> linolenate [cell envelope] + H+ [cell envelope] + 1-acylglycerophosphoinositol (18:0) [cell envelope] | several | - | RHTO_04785 | -
1-phosphatidyl-1D-myo-inositol (1-18:0, 2-18:3) transport, ER membrane-cell envelope (reversible) | 1-phosphatidyl-1D-myo-inositol (1-18:0, 2-18:3) [cell envelope] -> 1-phosphatidyl-1D-myo-inositol (1-18:0, 2-18:3) [endoplasmic reticulum membrane] | several | - | - | -
1-phosphatidyl-1D-myo-inositol (1-18:0, 2-18:3) [endoplasmic reticulum membrane] SLIME rxn | 1-phosphatidyl-1D-myo-inositol (1-18:0, 2-18:3) [endoplasmic reticulum membrane] -> 0.27843 C18:3 chain [cytoplasm] + 0.86109 1-phosphatidyl-1D-myo-inositol backbone [cytoplasm] + 0.28448 C18:0 chain [cytoplasm] | several | - | - | -
1-phosphatidyl-1D-myo-inositol 3,5-bisphosphate (1-18:0, 2-18:3) transport, vacuolar membrane-cell envelope (reversible) | 1-phosphatidyl-1D-myo-inositol 3,5-bisphosphate (1-18:0, 2-18:3) [cell envelope] -> 1-phosphatidyl-1D-myo-inositol 3,5-bisphosphate (1-18:0, 2-18:3) [vacuolar membrane] | several | - | - | -
phosphatidylinositol 4-kinase (1-18:0, 2-18:3), vacuolar membrane | 1-phosphatidyl-1D-myo-inositol (1-18:0, 2-18:3) [vacuolar membrane] + 9.8197 prot_M7XAF7 [cytoplasm] + ATP [vacuolar membrane] -> 1-phosphatidyl-1D-myo-inositol 4-phosphate (1-18:0, 2-18:3) [vacuolar membrane] + H+ [vacuolar membrane] + ADP [vacuolar membrane] | several | - | RHTO_02338 | -
1-phosphatidyl-1D-myo-inositol (1-18:0, 2-18:3) transport, ER membrane-vacuolar membrane (reversible) | 1-phosphatidyl-1D-myo-inositol (1-18:0, 2-18:3) [vacuolar membrane] -> 1-phosphatidyl-1D-myo-inositol (1-18:0, 2-18:3) [endoplasmic reticulum membrane] | several | - | - | -
1-phosphatidyl-1D-myo-inositol 4-phosphate (1-18:0, 2-18:3) transport, cell envelope-endoplasmic reticulum membrane (reversible) | 1-phosphatidyl-1D-myo-inositol 4-phosphate (1-18:0, 2-18:3) [endoplasmic reticulum membrane] -> 1-phosphatidyl-1D-myo-inositol 4-phosphate (1-18:0, 2-18:3) [cell envelope] | several | - | - | -
PS synthase (1-18:0, 2-18:3), endoplasmic reticulum membrane | CDP-diacylglycerol (1-18:0, 2-18:3) [endoplasmic reticulum membrane] + 0.0274051 prot_M7X711 [cytoplasm] + L-serine [endoplasmic reticulum membrane] -> phosphatidyl-L-serine (1-18:0, 2-18:3) [endoplasmic reticulum membrane] + H+ [endoplasmic reticulum membrane] + CMP [endoplasmic reticulum membrane] | several | - | RHTO_00574 | -
phosphatidyl-L-serine (1-18:0, 2-18:3) transport, ER membrane-cell envelope | phosphatidyl-L-serine (1-18:0, 2-18:3) [endoplasmic reticulum membrane] -> phosphatidyl-L-serine (1-18:0, 2-18:3) [cell envelope] | several | - | - | -
PS phospholipase B (1-18:0, 2-18:3), cell envelope | phosphatidyl-L-serine (1-18:0, 2-18:3) [cell envelope] + 0.0099225 prot_M7X2Q1 [cytoplasm] + H2O [cell envelope] -> linolenate [cell envelope] + H+ [cell envelope] + 1-acylglycerophosphoserine (18:0) [cell envelope] | several | - | RHTO_04785 | -
phosphatidyl-L-serine (1-18:0, 2-18:3) transport, ER membrane-cell envelope (reversible) | phosphatidyl-L-serine (1-18:0, 2-18:3) [cell envelope] -> phosphatidyl-L-serine (1-18:0, 2-18:3) [endoplasmic reticulum membrane] | several | - | - | -
phosphatidyl-L-serine (1-18:0, 2-18:3) transport, ER membrane-mitochondrial membrane | phosphatidyl-L-serine (1-18:0, 2-18:3) [endoplasmic reticulum membrane] -> phosphatidyl-L-serine (1-18:0, 2-18:3) [mitochondrial membrane] | several | - | - | -
PS decarboxylase (1-18:0, 2-18:3), mitochondrial membrane | phosphatidyl-L-serine (1-18:0, 2-18:3) [mitochondrial membrane] + 0.0469742 prot_M7WX25 [cytoplasm] + H+ [mitochondrial membrane] -> phosphatidylethanolamine (1-18:0, 2-18:3) [mitochondrial membrane] + carbon dioxide [mitochondrial membrane] | several | - | RHTO_07994 | -
phosphatidyl-L-serine (1-18:0, 2-18:3) transport, ER membrane-mitochondrial membrane (reversible) | phosphatidyl-L-serine (1-18:0, 2-18:3) [mitochondrial membrane] -> phosphatidyl-L-serine (1-18:0, 2-18:3) [endoplasmic reticulum membrane] | several | - | - | -
phosphatidyl-L-serine (1-18:0, 2-18:3) transport, ER membrane-vacuolar membrane | phosphatidyl-L-serine (1-18:0, 2-18:3) [endoplasmic reticulum membrane] -> phosphatidyl-L-serine (1-18:0, 2-18:3) [vacuolar membrane] | several | - | - | -
PS decarboxylase (1-18:0, 2-18:3), vacuolar membrane | phosphatidyl-L-serine (1-18:0, 2-18:3) [vacuolar membrane] + 0.10713 prot_M7WLZ2 [cytoplasm] + H+ [vacuolar membrane] -> phosphatidylethanolamine (1-18:0, 2-18:3) [vacuolar membrane] + carbon dioxide [vacuolar membrane] | several | - | RHTO_01587 | -
PS decarboxylase (1-18:0, 2-18:3), vacuolar membrane | phosphatidyl-L-serine (1-18:0, 2-18:3) [vacuolar membrane] + 0.0312295 prot_M7WRH3 [cytoplasm] + H+ [vacuolar membrane] -> phosphatidylethanolamine (1-18:0, 2-18:3) [vacuolar membrane] + carbon dioxide [vacuolar membrane] | several | - | RHTO_03399 | -
phosphatidyl-L-serine (1-18:0, 2-18:3) transport, ER membrane-vacuolar membrane (reversible) | phosphatidyl-L-serine (1-18:0, 2-18:3) [vacuolar membrane] -> phosphatidyl-L-serine (1-18:0, 2-18:3) [endoplasmic reticulum membrane] | several | - | - | -
phosphatidyl-L-serine (1-18:0, 2-18:3) [endoplasmic reticulum membrane] SLIME rxn | phosphatidyl-L-serine (1-18:0, 2-18:3) [endoplasmic reticulum membrane] -> 0.27843 C18:3 chain [cytoplasm] + 0.78603 phosphatidyl-L-serine backbone [endoplasmic reticulum membrane] + 0.28448 C18:0 chain [cytoplasm] | several | - | - | -
PI synthase (1-18:0, 2-18:2), endoplasmic reticulum membrane | CDP-diacylglycerol (1-18:0, 2-18:2) [endoplasmic reticulum membrane] + 0.55369 prot_M7X4H7 [cytoplasm] + myo-inositol [endoplasmic reticulum membrane] -> 1-phosphatidyl-1D-myo-inositol (1-18:0, 2-18:2) [endoplasmic reticulum membrane] + H+ [endoplasmic reticulum membrane] + CMP [endoplasmic reticulum membrane] | several | - | RHTO_02741 | -
1-phosphatidyl-1D-myo-inositol (1-18:0, 2-18:2) transport, ER membrane-cytoplasm | 1-phosphatidyl-1D-myo-inositol (1-18:0, 2-18:2) [endoplasmic reticulum membrane] -> 1-phosphatidyl-1D-myo-inositol (1-18:0, 2-18:2) [cytoplasm] | several | - | - | -
1-phosphatidyl-1D-myo-inositol (1-18:0, 2-18:2) transport, ER membrane-cytoplasm (reversible) | 1-phosphatidyl-1D-myo-inositol (1-18:0, 2-18:2) [cytoplasm] -> 1-phosphatidyl-1D-myo-inositol (1-18:0, 2-18:2) [endoplasmic reticulum membrane] | several | - | - | -
1-phosphatidyl-1D-myo-inositol (1-18:0, 2-18:2) transport, ER membrane-cell envelope | 1-phosphatidyl-1D-myo-inositol (1-18:0, 2-18:2) [endoplasmic reticulum membrane] -> 1-phosphatidyl-1D-myo-inositol (1-18:0, 2-18:2) [cell envelope] | several | - | - | -
phosphatidylinositol 4-kinase (1-18:0, 2-18:2), cell envelope | 1-phosphatidyl-1D-myo-inositol (1-18:0, 2-18:2) [cell envelope] + 9.8197 prot_M7XAF7 [cytoplasm] + ATP [cell envelope] -> 1-phosphatidyl-1D-myo-inositol 4-phosphate (1-18:0, 2-18:2) [cell envelope] + H+ [cell envelope] + ADP [cell envelope] | several | - | RHTO_02338 | -
PI 4-P 5-kinase (1-18:0, 2-18:2), cell envelope | 1-phosphatidyl-1D-myo-inositol 4-phosphate (1-18:0, 2-18:2) [cell envelope] + 1.61914 prot_M7WPA3 [cytoplasm] + ATP [cell envelope] -> 1-phosphatidyl-1D-myo-inositol 4,5-bisphosphate (1-18:0, 2-18:2) [cell envelope] + H+ [cell envelope] + ADP [cell envelope] | several | - | RHTO_00646 | -
PI 4,5-P2 phosphatase (1-18:0, 2-18:2), cell envelope | 1-phosphatidyl-1D-myo-inositol 4,5-bisphosphate (1-18:0, 2-18:2) [cell envelope] + 3.1697 prot_M7X4J7 [cytoplasm] + H2O [cell envelope] -> 1-phosphatidyl-1D-myo-inositol 4-phosphate (1-18:0, 2-18:2) [cell envelope] + phosphate [cell envelope] | several | - | RHTO_02964 | -
PI 4-P phosphatase (1-18:0, 2-18:2), cell envelope | 1-phosphatidyl-1D-myo-inositol 4-phosphate (1-18:0, 2-18:2) [cell envelope] + 3.1697 prot_M7X4J7 [cytoplasm] + H2O [cell envelope] -> 1-phosphatidyl-1D-myo-inositol (1-18:0, 2-18:2) [cell envelope] + phosphate [cell envelope] | several | - | RHTO_02964 | -
phosphatidylinositol 4-kinase (1-18:0, 2-18:2), cell envelope | 1-phosphatidyl-1D-myo-inositol (1-18:0, 2-18:2) [cell envelope] + 21.1475 prot_M7XXQ5 [cytoplasm] + ATP [cell envelope] -> 1-phosphatidyl-1D-myo-inositol 4-phosphate (1-18:0, 2-18:2) [cell envelope] + H+ [cell envelope] + ADP [cell envelope] | several | - | RHTO_02780 | -
1-phosphatidyl-1D-myo-inositol 4-phosphate (1-18:0, 2-18:2) transport, cell envelope-cytoplasm | 1-phosphatidyl-1D-myo-inositol 4-phosphate (1-18:0, 2-18:2) [cell envelope] -> 1-phosphatidyl-1D-myo-inositol 4-phosphate (1-18:0, 2-18:2) [cytoplasm] | several | - | - | -
1-phosphatidyl-1D-myo-inositol 4-phosphate (1-18:0, 2-18:2) transport, cell envelope-cytoplasm (reversible) | 1-phosphatidyl-1D-myo-inositol 4-phosphate (1-18:0, 2-18:2) [cytoplasm] -> 1-phosphatidyl-1D-myo-inositol 4-phosphate (1-18:0, 2-18:2) [cell envelope] | several | - | - | -
1-phosphatidyl-1D-myo-inositol 4-phosphate (1-18:0, 2-18:2) transport, cell envelope-endoplasmic reticulum membrane | 1-phosphatidyl-1D-myo-inositol 4-phosphate (1-18:0, 2-18:2) [cell envelope] -> 1-phosphatidyl-1D-myo-inositol 4-phosphate (1-18:0, 2-18:2) [endoplasmic reticulum membrane] | several | - | - | -
PI 4-P phosphatase (1-18:0, 2-18:2), endoplasmic reticulum membrane | 1-phosphatidyl-1D-myo-inositol 4-phosphate (1-18:0, 2-18:2) [endoplasmic reticulum membrane] + 3.1697 prot_M7X4J7 [cytoplasm] + H2O [endoplasmic reticulum membrane] -> 1-phosphatidyl-1D-myo-inositol (1-18:0, 2-18:2) [endoplasmic reticulum membrane] + phosphate [endoplasmic reticulum membrane] | several | - | RHTO_02964 | -
1-phosphatidyl-1D-myo-inositol (1-18:0, 2-18:2) transport, ER membrane-Golgi membrane | 1-phosphatidyl-1D-myo-inositol (1-18:0, 2-18:2) [endoplasmic reticulum membrane] -> 1-phosphatidyl-1D-myo-inositol (1-18:0, 2-18:2) [Golgi membrane] | several | - | - | -
IPC synthase (PI (1-18:0, 2-18:2) ceramide-1 (C24)) | 1-phosphatidyl-1D-myo-inositol (1-18:0, 2-18:2) [Golgi membrane] + 0.706979 prot_M7X1L0 [cytoplasm] + 0.574519 prot_M7XM72 [cytoplasm] + ceramide-1 (C24) [Golgi] -> diglyceride (1-18:0, 2-18:2) [Golgi membrane] + inositol-P-ceramide A (C24) [Golgi] | several | - | RHTO_02119 and RHTO_06200 | -
IPC synthase (PI (1-18:0, 2-18:2) ceramide-1 (C26)) | 1-phosphatidyl-1D-myo-inositol (1-18:0, 2-18:2) [Golgi membrane] + 2.84334 prot_M7X1L0 [cytoplasm] + 2.31061 prot_M7XM72 [cytoplasm] + ceramide-1 (C26) [Golgi] -> diglyceride (1-18:0, 2-18:2) [Golgi membrane] + inositol-P-ceramide A (C26) [Golgi] | several | - | RHTO_02119 and RHTO_06200 | -
phosphatidylinositol 4-kinase (1-18:0, 2-18:2), Golgi membrane | 1-phosphatidyl-1D-myo-inositol (1-18:0, 2-18:2) [Golgi membrane] + 2.20608 prot_M7WW46 [cytoplasm] + 21.1475 prot_M7XXQ5 [cytoplasm] + ATP [Golgi membrane] -> 1-phosphatidyl-1D-myo-inositol 4-phosphate (1-18:0, 2-18:2) [Golgi membrane] + H+ [Golgi membrane] + ADP [Golgi membrane] | several | - | RHTO_04987 and RHTO_02780 | -
PI 4-P phosphatase (1-18:0, 2-18:2), Golgi membrane | 1-phosphatidyl-1D-myo-inositol 4-phosphate (1-18:0, 2-18:2) [Golgi membrane] + 1.55988 prot_M7X5J7 [cytoplasm] + H2O [Golgi membrane] -> 1-phosphatidyl-1D-myo-inositol (1-18:0, 2-18:2) [Golgi membrane] + phosphate [Golgi membrane] | several | - | RHTO_03093 | -
phosphatidylinositol 4-kinase (1-18:0, 2-18:2), Golgi membrane | 1-phosphatidyl-1D-myo-inositol (1-18:0, 2-18:2) [Golgi membrane] + 13.5591 prot_M7WHH3 [cytoplasm] + ATP [Golgi membrane] -> 1-phosphatidyl-1D-myo-inositol 4-phosphate (1-18:0, 2-18:2) [Golgi membrane] + H+ [Golgi membrane] + ADP [Golgi membrane] | several | - | RHTO_03971 | -
PI 4-P phosphatase (1-18:0, 2-18:2), Golgi membrane | 1-phosphatidyl-1D-myo-inositol 4-phosphate (1-18:0, 2-18:2) [Golgi membrane] + 1.06128 prot_M7X3K9 [cytoplasm] + H2O [Golgi membrane] -> 1-phosphatidyl-1D-myo-inositol (1-18:0, 2-18:2) [Golgi membrane] + phosphate [Golgi membrane] | several | - | RHTO_06596 | -
1-phosphatidyl-1D-myo-inositol (1-18:0, 2-18:2) transport, ER membrane-Golgi membrane (reversible) | 1-phosphatidyl-1D-myo-inositol (1-18:0, 2-18:2) [Golgi membrane] -> 1-phosphatidyl-1D-myo-inositol (1-18:0, 2-18:2) [endoplasmic reticulum membrane] | several | - | - | -
1-phosphatidyl-1D-myo-inositol (1-18:0, 2-18:2) transport, ER membrane-nucleus | 1-phosphatidyl-1D-myo-inositol (1-18:0, 2-18:2) [endoplasmic reticulum membrane] -> 1-phosphatidyl-1D-myo-inositol (1-18:0, 2-18:2) [nucleus] | several | - | - | -
phosphatidylinositol 4-kinase (1-18:0, 2-18:2), nucleus | 1-phosphatidyl-1D-myo-inositol (1-18:0, 2-18:2) [nucleus] + 21.1475 prot_M7XXQ5 [cytoplasm] + ATP [nucleus] -> 1-phosphatidyl-1D-myo-inositol 4-phosphate (1-18:0, 2-18:2) [nucleus] + ADP [nucleus] + H+ [nucleus] | several | - | RHTO_02780 | -
PI 4-P 5-kinase (1-18:0, 2-18:2), nucleus | 1-phosphatidyl-1D-myo-inositol 4-phosphate (1-18:0, 2-18:2) [nucleus] + 1.61914 prot_M7WPA3 [cytoplasm] + ATP [nucleus] -> 1-phosphatidyl-1D-myo-inositol 4,5-bisphosphate (1-18:0, 2-18:2) [nucleus] + ADP [nucleus] + H+ [nucleus] | several | - | RHTO_00646 | -
PI 4,5-P2 phospholipase C (1-18:0, 2-18:2), nucleus | 1-phosphatidyl-1D-myo-inositol 4,5-bisphosphate (1-18:0, 2-18:2) [nucleus] + 0.033748 prot_M7XIS4 [cytoplasm] + H2O [nucleus] -> diglyceride (1-18:0, 2-18:2) [nucleus] + 1D-myo-inositol 1,4,5-trisphosphate [nucleus] + H+ [nucleus] | several | - | RHTO_03876 | -
1-phosphatidyl-1D-myo-inositol 4,5-bisphosphate (1-18:0, 2-18:2) transport, cytoplasm-nucleus (reversible) | 1-phosphatidyl-1D-myo-inositol 4,5-bisphosphate (1-18:0, 2-18:2) [nucleus] -> 1-phosphatidyl-1D-myo-inositol 4,5-bisphosphate (1-18:0, 2-18:2) [cytoplasm] | several | - | - | -
1-phosphatidyl-1D-myo-inositol 4,5-bisphosphate (1-18:0, 2-18:2) transport, cytoplasm-cell envelope | 1-phosphatidyl-1D-myo-inositol 4,5-bisphosphate (1-18:0, 2-18:2) [cytoplasm] -> 1-phosphatidyl-1D-myo-inositol 4,5-bisphosphate (1-18:0, 2-18:2) [cell envelope] | several | - | - | -
1-phosphatidyl-1D-myo-inositol 4,5-bisphosphate (1-18:0, 2-18:2) transport, cytoplasm-cell envelope (reversible) | 1-phosphatidyl-1D-myo-inositol 4,5-bisphosphate (1-18:0, 2-18:2) [cell envelope] -> 1-phosphatidyl-1D-myo-inositol 4,5-bisphosphate (1-18:0, 2-18:2) [cytoplasm] | several | - | - | -
1-phosphatidyl-1D-myo-inositol 4,5-bisphosphate (1-18:0, 2-18:2) transport, cytoplasm-endoplasmic reticulum membrane | 1-phosphatidyl-1D-myo-inositol 4,5-bisphosphate (1-18:0, 2-18:2) [cytoplasm] -> 1-phosphatidyl-1D-myo-inositol 4,5-bisphosphate (1-18:0, 2-18:2) [endoplasmic reticulum membrane] | several | - | - | -
1-phosphatidyl-1D-myo-inositol 4,5-bisphosphate (1-18:0, 2-18:2) transport, cytoplasm-endoplasmic reticulum membrane (reversible) | 1-phosphatidyl-1D-myo-inositol 4,5-bisphosphate (1-18:0, 2-18:2) [endoplasmic reticulum membrane] -> 1-phosphatidyl-1D-myo-inositol 4,5-bisphosphate (1-18:0, 2-18:2) [cytoplasm] | several | - | - | -
1-phosphatidyl-1D-myo-inositol 4,5-bisphosphate (1-18:0, 2-18:2) transport, cytoplasm-nucleus | 1-phosphatidyl-1D-myo-inositol 4,5-bisphosphate (1-18:0, 2-18:2) [cytoplasm] -> 1-phosphatidyl-1D-myo-inositol 4,5-bisphosphate (1-18:0, 2-18:2) [nucleus] | several | - | - | -
phosphatidylinositol 4-kinase (1-18:0, 2-18:2), nucleus | 1-phosphatidyl-1D-myo-inositol (1-18:0, 2-18:2) [nucleus] + 13.5591 prot_M7WHH3 [cytoplasm] + ATP [nucleus] -> 1-phosphatidyl-1D-myo-inositol 4-phosphate (1-18:0, 2-18:2) [nucleus] + ADP [nucleus] + H+ [nucleus] | several | - | RHTO_03971 | -
1-phosphatidyl-1D-myo-inositol (1-18:0, 2-18:2) transport, ER membrane-nucleus (reversible) | 1-phosphatidyl-1D-myo-inositol (1-18:0, 2-18:2) [nucleus] -> 1-phosphatidyl-1D-myo-inositol (1-18:0, 2-18:2) [endoplasmic reticulum membrane] | several | - | - | -
1-phosphatidyl-1D-myo-inositol (1-18:0, 2-18:2) transport, ER membrane-vacuolar membrane | 1-phosphatidyl-1D-myo-inositol (1-18:0, 2-18:2) [endoplasmic reticulum membrane] -> 1-phosphatidyl-1D-myo-inositol (1-18:0, 2-18:2) [vacuolar membrane] | several | - | - | -
phosphatidylinositol 3-kinase (1-18:0, 2-18:2), vacuolar membrane | 1-phosphatidyl-1D-myo-inositol (1-18:0, 2-18:2) [vacuolar membrane] + 176821 prot_M7WT20 [cytoplasm] + 321444 prot_M7Y005 [cytoplasm] + ATP [vacuolar membrane] -> 1-phosphatidyl-1D-myo-inositol 3-phosphate (1-18:0, 2-18:2) [vacuolar membrane] + H+ [vacuolar membrane] + ADP [vacuolar membrane] | several | - | RHTO_00351 and RHTO_02082 | -
PI 3-P 5-kinase (1-18:0, 2-18:2), vacuolar membrane | 1-phosphatidyl-1D-myo-inositol 3-phosphate (1-18:0, 2-18:2) [vacuolar membrane] + 0.000952281 prot_M7WIF9 [cytoplasm] + ATP [vacuolar membrane] -> 1-phosphatidyl-1D-myo-inositol 3,5-bisphosphate (1-18:0, 2-18:2) [vacuolar membrane] + H+ [vacuolar membrane] + ADP [vacuolar membrane] | several | - | RHTO_03528 | -
PI 3,5-P2 phosphatase (1-18:0, 2-18:2), vacuolar membrane | 1-phosphatidyl-1D-myo-inositol 3,5-bisphosphate (1-18:0, 2-18:2) [vacuolar membrane] + 3.1697 prot_M7X4J7 [cytoplasm] + H2O [vacuolar membrane] -> 1-phosphatidyl-1D-myo-inositol 3-phosphate (1-18:0, 2-18:2) [vacuolar membrane] + phosphate [vacuolar membrane] | several | - | RHTO_02964 | -
1-phosphatidyl-1D-myo-inositol 3-phosphate (1-18:0, 2-18:2) transport, vacuolar membrane-endoplasmic reticulum membrane | 1-phosphatidyl-1D-myo-inositol 3-phosphate (1-18:0, 2-18:2) [vacuolar membrane] -> 1-phosphatidyl-1D-myo-inositol 3-phosphate (1-18:0, 2-18:2) [endoplasmic reticulum membrane] | several | - | - | -
1-phosphatidyl-1D-myo-inositol 3-phosphate (1-18:0, 2-18:2) transport, vacuolar membrane-endoplasmic reticulum membrane (reversible) | 1-phosphatidyl-1D-myo-inositol 3-phosphate (1-18:0, 2-18:2) [endoplasmic reticulum membrane] -> 1-phosphatidyl-1D-myo-inositol 3-phosphate (1-18:0, 2-18:2) [vacuolar membrane] | several | - | - | -
1-phosphatidyl-1D-myo-inositol 3-phosphate (1-18:0, 2-18:2) transport, vacuolar membrane-Golgi membrane | 1-phosphatidyl-1D-myo-inositol 3-phosphate (1-18:0, 2-18:2) [vacuolar membrane] -> 1-phosphatidyl-1D-myo-inositol 3-phosphate (1-18:0, 2-18:2) [Golgi membrane] | several | - | - | -
PI 3-P phosphatase (1-18:0, 2-18:2), Golgi membrane | 1-phosphatidyl-1D-myo-inositol 3-phosphate (1-18:0, 2-18:2) [Golgi membrane] + 3.1697 prot_M7X4J7 [cytoplasm] + H2O [Golgi membrane] -> 1-phosphatidyl-1D-myo-inositol (1-18:0, 2-18:2) [Golgi membrane] + phosphate [Golgi membrane] | several | - | RHTO_02964 | -
1-phosphatidyl-1D-myo-inositol 3-phosphate (1-18:0, 2-18:2) transport, vacuolar membrane-Golgi membrane (reversible) | 1-phosphatidyl-1D-myo-inositol 3-phosphate (1-18:0, 2-18:2) [Golgi membrane] -> 1-phosphatidyl-1D-myo-inositol 3-phosphate (1-18:0, 2-18:2) [vacuolar membrane] | several | - | - | -
1-phosphatidyl-1D-myo-inositol 3,5-bisphosphate (1-18:0, 2-18:2) transport, vacuolar membrane-cytoplasm | 1-phosphatidyl-1D-myo-inositol 3,5-bisphosphate (1-18:0, 2-18:2) [vacuolar membrane] -> 1-phosphatidyl-1D-myo-inositol 3,5-bisphosphate (1-18:0, 2-18:2) [cytoplasm] | several | - | - | -
1-phosphatidyl-1D-myo-inositol 3,5-bisphosphate (1-18:0, 2-18:2) transport, vacuolar membrane-cytoplasm (reversible) | 1-phosphatidyl-1D-myo-inositol 3,5-bisphosphate (1-18:0, 2-18:2) [cytoplasm] -> 1-phosphatidyl-1D-myo-inositol 3,5-bisphosphate (1-18:0, 2-18:2) [vacuolar membrane] | several | - | - | -
1-phosphatidyl-1D-myo-inositol 3,5-bisphosphate (1-18:0, 2-18:2) transport, vacuolar membrane-cell envelope | 1-phosphatidyl-1D-myo-inositol 3,5-bisphosphate (1-18:0, 2-18:2) [vacuolar membrane] -> 1-phosphatidyl-1D-myo-inositol 3,5-bisphosphate (1-18:0, 2-18:2) [cell envelope] | several | - | - | -
PI 3,5-P2 phosphatase (1-18:0, 2-18:2), cell envelope | 1-phosphatidyl-1D-myo-inositol 3,5-bisphosphate (1-18:0, 2-18:2) [cell envelope] + 3.1697 prot_M7X4J7 [cytoplasm] + H2O [cell envelope] -> 1-phosphatidyl-1D-myo-inositol 3-phosphate (1-18:0, 2-18:2) [cell envelope] + phosphate [cell envelope] | several | - | RHTO_02964 | -
PI 3-P phosphatase (1-18:0, 2-18:2), cell envelope | 1-phosphatidyl-1D-myo-inositol 3-phosphate (1-18:0, 2-18:2) [cell envelope] + 3.1697 prot_M7X4J7 [cytoplasm] + H2O [cell envelope] -> 1-phosphatidyl-1D-myo-inositol (1-18:0, 2-18:2) [cell envelope] + phosphate [cell envelope] | several | - | RHTO_02964 | -
phosphatidylinositol 4-kinase (1-18:0, 2-18:2), cell envelope | 1-phosphatidyl-1D-myo-inositol (1-18:0, 2-18:2) [cell envelope] + 13.5591 prot_M7WHH3 [cytoplasm] + ATP [cell envelope] -> 1-phosphatidyl-1D-myo-inositol 4-phosphate (1-18:0, 2-18:2) [cell envelope] + H+ [cell envelope] + ADP [cell envelope] | several | - | RHTO_03971 | -
PI phospholipase B (1-18:0, 2-18:2), cell envelope | 1-phosphatidyl-1D-myo-inositol (1-18:0, 2-18:2) [cell envelope] + 0.0099225 prot_M7X2Q1 [cytoplasm] + H2O [cell envelope] -> linoleate [cell envelope] + H+ [cell envelope] + 1-acylglycerophosphoinositol (18:0) [cell envelope] | several | - | RHTO_04785 | -
1-phosphatidyl-1D-myo-inositol (1-18:0, 2-18:2) transport, ER membrane-cell envelope (reversible) | 1-phosphatidyl-1D-myo-inositol (1-18:0, 2-18:2) [cell envelope] -> 1-phosphatidyl-1D-myo-inositol (1-18:0, 2-18:2) [endoplasmic reticulum membrane] | several | - | - | -
1-phosphatidyl-1D-myo-inositol (1-18:0, 2-18:2) [endoplasmic reticulum membrane] SLIME rxn | 1-phosphatidyl-1D-myo-inositol (1-18:0, 2-18:2) [endoplasmic reticulum membrane] -> 0.28044 C18:2 chain [cytoplasm] + 0.8631 1-phosphatidyl-1D-myo-inositol backbone [cytoplasm] + 0.28448 C18:0 chain [cytoplasm] | several | - | - | -
1-phosphatidyl-1D-myo-inositol 3,5-bisphosphate (1-18:0, 2-18:2) transport, vacuolar membrane-cell envelope (reversible) | 1-phosphatidyl-1D-myo-inositol 3,5-bisphosphate (1-18:0, 2-18:2) [cell envelope] -> 1-phosphatidyl-1D-myo-inositol 3,5-bisphosphate (1-18:0, 2-18:2) [vacuolar membrane] | several | - | - | -
phosphatidylinositol 4-kinase (1-18:0, 2-18:2), vacuolar membrane | 1-phosphatidyl-1D-myo-inositol (1-18:0, 2-18:2) [vacuolar membrane] + 9.8197 prot_M7XAF7 [cytoplasm] + ATP [vacuolar membrane] -> 1-phosphatidyl-1D-myo-inositol 4-phosphate (1-18:0, 2-18:2) [vacuolar membrane] + H+ [vacuolar membrane] + ADP [vacuolar membrane] | several | - | RHTO_02338 | -
1-phosphatidyl-1D-myo-inositol (1-18:0, 2-18:2) transport, ER membrane-vacuolar membrane (reversible) | 1-phosphatidyl-1D-myo-inositol (1-18:0, 2-18:2) [vacuolar membrane] -> 1-phosphatidyl-1D-myo-inositol (1-18:0, 2-18:2) [endoplasmic reticulum membrane] | several | - | - | -
1-phosphatidyl-1D-myo-inositol 4-phosphate (1-18:0, 2-18:2) transport, cell envelope-endoplasmic reticulum membrane (reversible) | 1-phosphatidyl-1D-myo-inositol 4-phosphate (1-18:0, 2-18:2) [endoplasmic reticulum membrane] -> 1-phosphatidyl-1D-myo-inositol 4-phosphate (1-18:0, 2-18:2) [cell envelope] | several | - | - | -
PS synthase (1-18:0, 2-18:2), endoplasmic reticulum membrane | CDP-diacylglycerol (1-18:0, 2-18:2) [endoplasmic reticulum membrane] + 0.0274051 prot_M7X711 [cytoplasm] + L-serine [endoplasmic reticulum membrane] -> phosphatidyl-L-serine (1-18:0, 2-18:2) [endoplasmic reticulum membrane] + H+ [endoplasmic reticulum membrane] + CMP [endoplasmic reticulum membrane] | several | - | RHTO_00574 | -
phosphatidyl-L-serine (1-18:0, 2-18:2) transport, ER membrane-cell envelope | phosphatidyl-L-serine (1-18:0, 2-18:2) [endoplasmic reticulum membrane] -> phosphatidyl-L-serine (1-18:0, 2-18:2) [cell envelope] | several | - | - | -
PS phospholipase B (1-18:0, 2-18:2), cell envelope | phosphatidyl-L-serine (1-18:0, 2-18:2) [cell envelope] + 0.0099225 prot_M7X2Q1 [cytoplasm] + H2O [cell envelope] -> linoleate [cell envelope] + H+ [cell envelope] + 1-acylglycerophosphoserine (18:0) [cell envelope] | several | - | RHTO_04785 | -
phosphatidyl-L-serine (1-18:0, 2-18:2) transport, ER membrane-cell envelope (reversible) | phosphatidyl-L-serine (1-18:0, 2-18:2) [cell envelope] -> phosphatidyl-L-serine (1-18:0, 2-18:2) [endoplasmic reticulum membrane] | several | - | - | -
phosphatidyl-L-serine (1-18:0, 2-18:2) transport, ER membrane-mitochondrial membrane | phosphatidyl-L-serine (1-18:0, 2-18:2) [endoplasmic reticulum membrane] -> phosphatidyl-L-serine (1-18:0, 2-18:2) [mitochondrial membrane] | several | - | - | -
PS decarboxylase (1-18:0, 2-18:2), mitochondrial membrane | phosphatidyl-L-serine (1-18:0, 2-18:2) [mitochondrial membrane] + 0.0469742 prot_M7WX25 [cytoplasm] + H+ [mitochondrial membrane] -> phosphatidylethanolamine (1-18:0, 2-18:2) [mitochondrial membrane] + carbon dioxide [mitochondrial membrane] | several | - | RHTO_07994 | -
phosphatidyl-L-serine (1-18:0, 2-18:2) transport, ER membrane-mitochondrial membrane (reversible) | phosphatidyl-L-serine (1-18:0, 2-18:2) [mitochondrial membrane] -> phosphatidyl-L-serine (1-18:0, 2-18:2) [endoplasmic reticulum membrane] | several | - | - | -
phosphatidyl-L-serine (1-18:0, 2-18:2) transport, ER membrane-vacuolar membrane | phosphatidyl-L-serine (1-18:0, 2-18:2) [endoplasmic reticulum membrane] -> phosphatidyl-L-serine (1-18:0, 2-18:2) [vacuolar membrane] | several | - | - | -
PS decarboxylase (1-18:0, 2-18:2), vacuolar membrane | phosphatidyl-L-serine (1-18:0, 2-18:2) [vacuolar membrane] + 0.10713 prot_M7WLZ2 [cytoplasm] + H+ [vacuolar membrane] -> phosphatidylethanolamine (1-18:0, 2-18:2) [vacuolar membrane] + carbon dioxide [vacuolar membrane] | several | - | RHTO_01587 | -
PS decarboxylase (1-18:0, 2-18:2), vacuolar membrane | phosphatidyl-L-serine (1-18:0, 2-18:2) [vacuolar membrane] + 0.0312295 prot_M7WRH3 [cytoplasm] + H+ [vacuolar membrane] -> phosphatidylethanolamine (1-18:0, 2-18:2) [vacuolar membrane] + carbon dioxide [vacuolar membrane] | several | - | RHTO_03399 | -
phosphatidyl-L-serine (1-18:0, 2-18:2) transport, ER membrane-vacuolar membrane (reversible) | phosphatidyl-L-serine (1-18:0, 2-18:2) [vacuolar membrane] -> phosphatidyl-L-serine (1-18:0, 2-18:2) [endoplasmic reticulum membrane] | several | - | - | -
phosphatidyl-L-serine (1-18:0, 2-18:2) [endoplasmic reticulum membrane] SLIME rxn | phosphatidyl-L-serine (1-18:0, 2-18:2) [endoplasmic reticulum membrane] -> 0.28044 C18:2 chain [cytoplasm] + 0.78804 phosphatidyl-L-serine backbone [endoplasmic reticulum membrane] + 0.28448 C18:0 chain [cytoplasm] | several | - | - | -
PI synthase (1-16:0, 2-18:3), endoplasmic reticulum membrane | CDP-diacylglycerol (1-16:0, 2-18:3) [endoplasmic reticulum membrane] + 0.55369 prot_M7X4H7 [cytoplasm] + myo-inositol [endoplasmic reticulum membrane] -> 1-phosphatidyl-1D-myo-inositol (1-16:0, 2-18:3) [endoplasmic reticulum membrane] + H+ [endoplasmic reticulum membrane] + CMP [endoplasmic reticulum membrane] | several | - | RHTO_02741 | -
1-phosphatidyl-1D-myo-inositol (1-16:0, 2-18:3) transport, ER membrane-cytoplasm | 1-phosphatidyl-1D-myo-inositol (1-16:0, 2-18:3) [endoplasmic reticulum membrane] -> 1-phosphatidyl-1D-myo-inositol (1-16:0, 2-18:3) [cytoplasm] | several | - | - | -
1-phosphatidyl-1D-myo-inositol (1-16:0, 2-18:3) transport, ER membrane-cytoplasm (reversible) | 1-phosphatidyl-1D-myo-inositol (1-16:0, 2-18:3) [cytoplasm] -> 1-phosphatidyl-1D-myo-inositol (1-16:0, 2-18:3) [endoplasmic reticulum membrane] | several | - | - | -
1-phosphatidyl-1D-myo-inositol (1-16:0, 2-18:3) transport, ER membrane-cell envelope | 1-phosphatidyl-1D-myo-inositol (1-16:0, 2-18:3) [endoplasmic reticulum membrane] -> 1-phosphatidyl-1D-myo-inositol (1-16:0, 2-18:3) [cell envelope] | several | - | - | -
phosphatidylinositol 4-kinase (1-16:0, 2-18:3), cell envelope | 1-phosphatidyl-1D-myo-inositol (1-16:0, 2-18:3) [cell envelope] + 9.8197 prot_M7XAF7 [cytoplasm] + ATP [cell envelope] -> 1-phosphatidyl-1D-myo-inositol 4-phosphate (1-16:0, 2-18:3) [cell envelope] + H+ [cell envelope] + ADP [cell envelope] | several | - | RHTO_02338 | -
PI 4-P 5-kinase (1-16:0, 2-18:3), cell envelope | 1-phosphatidyl-1D-myo-inositol 4-phosphate (1-16:0, 2-18:3) [cell envelope] + 1.61914 prot_M7WPA3 [cytoplasm] + ATP [cell envelope] -> 1-phosphatidyl-1D-myo-inositol 4,5-bisphosphate (1-16:0, 2-18:3) [cell envelope] + H+ [cell envelope] + ADP [cell envelope] | several | - | RHTO_00646 | -
PI 4,5-P2 phosphatase (1-16:0, 2-18:3), cell envelope | 1-phosphatidyl-1D-myo-inositol 4,5-bisphosphate (1-16:0, 2-18:3) [cell envelope] + 3.1697 prot_M7X4J7 [cytoplasm] + H2O [cell envelope] -> 1-phosphatidyl-1D-myo-inositol 4-phosphate (1-16:0, 2-18:3) [cell envelope] + phosphate [cell envelope] | several | - | RHTO_02964 | -
PI 4-P phosphatase (1-16:0, 2-18:3), cell envelope | 1-phosphatidyl-1D-myo-inositol 4-phosphate (1-16:0, 2-18:3) [cell envelope] + 3.1697 prot_M7X4J7 [cytoplasm] + H2O [cell envelope] -> 1-phosphatidyl-1D-myo-inositol (1-16:0, 2-18:3) [cell envelope] + phosphate [cell envelope] | several | - | RHTO_02964 | -
phosphatidylinositol 4-kinase (1-16:0, 2-18:3), cell envelope | 1-phosphatidyl-1D-myo-inositol (1-16:0, 2-18:3) [cell envelope] + 21.1475 prot_M7XXQ5 [cytoplasm] + ATP [cell envelope] -> 1-phosphatidyl-1D-myo-inositol 4-phosphate (1-16:0, 2-18:3) [cell envelope] + H+ [cell envelope] + ADP [cell envelope] | several | - | RHTO_02780 | -
1-phosphatidyl-1D-myo-inositol 4-phosphate (1-16:0, 2-18:3) transport, cell envelope-cytoplasm | 1-phosphatidyl-1D-myo-inositol 4-phosphate (1-16:0, 2-18:3) [cell envelope] -> 1-phosphatidyl-1D-myo-inositol 4-phosphate (1-16:0, 2-18:3) [cytoplasm] | several | - | - | -
1-phosphatidyl-1D-myo-inositol 4-phosphate (1-16:0, 2-18:3) transport, cell envelope-cytoplasm (reversible) | 1-phosphatidyl-1D-myo-inositol 4-phosphate (1-16:0, 2-18:3) [cytoplasm] -> 1-phosphatidyl-1D-myo-inositol 4-phosphate (1-16:0, 2-18:3) [cell envelope] | several | - | - | -
1-phosphatidyl-1D-myo-inositol 4-phosphate (1-16:0, 2-18:3) transport, cell envelope-endoplasmic reticulum membrane | 1-phosphatidyl-1D-myo-inositol 4-phosphate (1-16:0, 2-18:3) [cell envelope] -> 1-phosphatidyl-1D-myo-inositol 4-phosphate (1-16:0, 2-18:3) [endoplasmic reticulum membrane] | several | - | - | -
PI 4-P phosphatase (1-16:0, 2-18:3), endoplasmic reticulum membrane | 1-phosphatidyl-1D-myo-inositol 4-phosphate (1-16:0, 2-18:3) [endoplasmic reticulum membrane] + 3.1697 prot_M7X4J7 [cytoplasm] + H2O [endoplasmic reticulum membrane] -> 1-phosphatidyl-1D-myo-inositol (1-16:0, 2-18:3) [endoplasmic reticulum membrane] + phosphate [endoplasmic reticulum membrane] | several | - | RHTO_02964 | -
1-phosphatidyl-1D-myo-inositol (1-16:0, 2-18:3) transport, ER membrane-Golgi membrane | 1-phosphatidyl-1D-myo-inositol (1-16:0, 2-18:3) [endoplasmic reticulum membrane] -> 1-phosphatidyl-1D-myo-inositol (1-16:0, 2-18:3) [Golgi membrane] | several | - | - | -
IPC synthase (PI (1-16:0, 2-18:3) ceramide-1 (C24)) | 1-phosphatidyl-1D-myo-inositol (1-16:0, 2-18:3) [Golgi membrane] + 0.706979 prot_M7X1L0 [cytoplasm] + 0.574519 prot_M7XM72 [cytoplasm] + ceramide-1 (C24) [Golgi] -> diglyceride (1-16:0, 2-18:3) [Golgi membrane] + inositol-P-ceramide A (C24) [Golgi] | several | - | RHTO_02119 and RHTO_06200 | -
IPC synthase (PI (1-16:0, 2-18:3) ceramide-1 (C26)) | 1-phosphatidyl-1D-myo-inositol (1-16:0, 2-18:3) [Golgi membrane] + 2.84334 prot_M7X1L0 [cytoplasm] + 2.31061 prot_M7XM72 [cytoplasm] + ceramide-1 (C26) [Golgi] -> diglyceride (1-16:0, 2-18:3) [Golgi membrane] + inositol-P-ceramide A (C26) [Golgi] | several | - | RHTO_02119 and RHTO_06200 | -
phosphatidylinositol 4-kinase (1-16:0, 2-18:3), Golgi membrane | 1-phosphatidyl-1D-myo-inositol (1-16:0, 2-18:3) [Golgi membrane] + 2.20608 prot_M7WW46 [cytoplasm] + 21.1475 prot_M7XXQ5 [cytoplasm] + ATP [Golgi membrane] -> 1-phosphatidyl-1D-myo-inositol 4-phosphate (1-16:0, 2-18:3) [Golgi membrane] + H+ [Golgi membrane] + ADP [Golgi membrane] | several | - | RHTO_04987 and RHTO_02780 | -
PI 4-P phosphatase (1-16:0, 2-18:3), Golgi membrane | 1-phosphatidyl-1D-myo-inositol 4-phosphate (1-16:0, 2-18:3) [Golgi membrane] + 1.55988 prot_M7X5J7 [cytoplasm] + H2O [Golgi membrane] -> 1-phosphatidyl-1D-myo-inositol (1-16:0, 2-18:3) [Golgi membrane] + phosphate [Golgi membrane] | several | - | RHTO_03093 | -
phosphatidylinositol 4-kinase (1-16:0, 2-18:3), Golgi membrane | 1-phosphatidyl-1D-myo-inositol (1-16:0, 2-18:3) [Golgi membrane] + 13.5591 prot_M7WHH3 [cytoplasm] + ATP [Golgi membrane] -> 1-phosphatidyl-1D-myo-inositol 4-phosphate (1-16:0, 2-18:3) [Golgi membrane] + H+ [Golgi membrane] + ADP [Golgi membrane] | several | - | RHTO_03971 | -
PI 4-P phosphatase (1-16:0, 2-18:3), Golgi membrane | 1-phosphatidyl-1D-myo-inositol 4-phosphate (1-16:0, 2-18:3) [Golgi membrane] + 1.06128 prot_M7X3K9 [cytoplasm] + H2O [Golgi membrane] -> 1-phosphatidyl-1D-myo-inositol (1-16:0, 2-18:3) [Golgi membrane] + phosphate [Golgi membrane] | several | - | RHTO_06596 | -
1-phosphatidyl-1D-myo-inositol (1-16:0, 2-18:3) transport, ER membrane-Golgi membrane (reversible) | 1-phosphatidyl-1D-myo-inositol (1-16:0, 2-18:3) [Golgi membrane] -> 1-phosphatidyl-1D-myo-inositol (1-16:0, 2-18:3) [endoplasmic reticulum membrane] | several | - | - | -
1-phosphatidyl-1D-myo-inositol (1-16:0, 2-18:3) transport, ER membrane-nucleus | 1-phosphatidyl-1D-myo-inositol (1-16:0, 2-18:3) [endoplasmic reticulum membrane] -> 1-phosphatidyl-1D-myo-inositol (1-16:0, 2-18:3) [nucleus] | several | - | - | -
phosphatidylinositol 4-kinase (1-16:0, 2-18:3), nucleus | 1-phosphatidyl-1D-myo-inositol (1-16:0, 2-18:3) [nucleus] + 21.1475 prot_M7XXQ5 [cytoplasm] + ATP [nucleus] -> 1-phosphatidyl-1D-myo-inositol 4-phosphate (1-16:0, 2-18:3) [nucleus] + ADP [nucleus] + H+ [nucleus] | several | - | RHTO_02780 | -
PI 4-P 5-kinase (1-16:0, 2-18:3), nucleus | 1-phosphatidyl-1D-myo-inositol 4-phosphate (1-16:0, 2-18:3) [nucleus] + 1.61914 prot_M7WPA3 [cytoplasm] + ATP [nucleus] -> 1-phosphatidyl-1D-myo-inositol 4,5-bisphosphate (1-16:0, 2-18:3) [nucleus] + ADP [nucleus] + H+ [nucleus] | several | - | RHTO_00646 | -
PI 4,5-P2 phospholipase C (1-16:0, 2-18:3), nucleus | 1-phosphatidyl-1D-myo-inositol 4,5-bisphosphate (1-16:0, 2-18:3) [nucleus] + 0.033748 prot_M7XIS4 [cytoplasm] + H2O [nucleus] -> diglyceride (1-16:0, 2-18:3) [nucleus] + 1D-myo-inositol 1,4,5-trisphosphate [nucleus] + H+ [nucleus] | several | - | RHTO_03876 | -
1-phosphatidyl-1D-myo-inositol 4,5-bisphosphate (1-16:0, 2-18:3) transport, cytoplasm-nucleus (reversible) | 1-phosphatidyl-1D-myo-inositol 4,5-bisphosphate (1-16:0, 2-18:3) [nucleus] -> 1-phosphatidyl-1D-myo-inositol 4,5-bisphosphate (1-16:0, 2-18:3) [cytoplasm] | several | - | - | -